blankName (saracardoso/Metabolic_Models): Phosphatidylinositol phosphate metabolism
Organism: Homo sapiens
8 reactions and 9 genes.

1. Phosphatidylinositol-3,4-Bisphosphate 4-Phosphatase, EC 3.1.3.66
   H2O + phosphatidylinositol-4,5-bisphosphate => 1-phosphatidyl-1D-myo-inositol-5-phosphate + Pi  (nucleus)
   Evidence: PMID 11756679, 7556092, 7567999, 9295334, 9356448 Closed in the default model.

2. Phosphatidylinositol-3,4,5-Trisphosphate 3-Phosphatase, EC 3.1.3.67
   1-phosphatidyl-1D-myo-inositol-5-phosphate + H2O => PI pool + Pi  (nucleus)
   Evidence: PMID 7556092, 9367831 Closed in the default model.

3. Phospholipase D, EC 3.1.4.4
   H2O + PI pool => H+ + inositol + phosphatidate-LD-PI pool  (cytosol)
   Genes: PLD2
   Evidence: PMID 3135804 Closed in the default model.

4. Phospholipase D, EC 3.1.4.4
   H2O + PI pool => H+ + inositol + phosphatidate-LD-PI pool  (endoplasmic reticulum)
   Genes: PLD1
   Evidence: PMID 3135804 Closed in the default model.

5. Phosphatidylinositol-3,4-Bisphosphate 4-Phosphatase, EC 3.1.3.66
   H2O + phosphatidylinositol-4,5-bisphosphate => Pi + 1-phosphatidyl-1D-myo-inositol-5-phosphate  (mitochondria)
   Genes: OXSM
   Evidence: PMID 11756679, 7556092, 7567999, 9295334, 9356448 Closed in the default model.

6. 1-Phosphatidylinositol 4-Kinase, EC 2.7.1.67
   ATP + 1-phosphatidyl-1D-myo-inositol-5-phosphate => ADP + H+ + phosphatidylinositol-4,5-bisphosphate  (mitochondria)
   Genes: PI4KB or PI4KA
   Evidence: PMID 10358929, 11493657, 7961848, 9211928 Closed in the default model.

7. 1-Phosphatidylinositol-4-Phosphate 5-Kinase, EC 2.7.1.68
   ATP + phosphatidylinositol-3,5-bisphosphate => ADP + H+ + phosphatidylinositol-3,4,5-trisphosphate  (endoplasmic reticulum)
   Genes: PIP4K2A or PIP4K2C or PIP4K2B
   Evidence: PMID 10231032, 10358929, 11493657, 9211928 Closed in the default model.

8. Phosphatidylinositol-3,4,5-Trisphosphate 3-Phosphatase, EC 3.1.3.67
   H2O + phosphatidylinositol-3,4,5-trisphosphate => phosphatidylinositol-3,5-bisphosphate + Pi  (endoplasmic reticulum)
   Genes: TPTE2
   Evidence: PMID 7556092 Closed in the default model.